Cardiolipin Biosynthesis CL(20:5(5Z,8Z,11Z,14Z,17Z)/18:0/20:3(11Z,14Z,17Z)/14:0) (SMP0238801)

Organism: Homo sapiens
Category: Metabolite Pathway / Metabolic

Reactions among these elements:
1. Dihydroxyacetone phosphate + NADH => Glycerol 3-phosphate + NAD; catalyst: Glycerol-3-phosphate dehydrogenase [NAD(+)], cytoplasmic (GPD1)
2. Eicosapentaenoyl-CoA + Glycerol 3-phosphate => Coenzyme A + LysoPA(20:5(5Z,8Z,11Z,14Z,17Z)/0:0); catalyst: Glycerol-3-phosphate acyltransferase (GPAM)

Proteins:
Glycerol-3-phosphate dehydrogenase [NAD(+)], cytoplasmic (GPD1, P21695); 1-Acyl-sn-glycerol-3-phosphate acyltransferase epsilon (AGPAT5, Q9NUQ2); Phosphatidate cytidylyltransferase 2 (CDS2, O95674); CDP-diacylglycerol--glycerol-3-phosphate 3-phosphatidyltransferase, mitochondrial (PGS1, Q32NB8); Phosphatidylglycerophosphatase and protein-tyrosine phosphatase 1 (PTPMT1, Q8WUK0); Cardiolipin synthase (CRLS1, Q9UJA2); Glycerol-3-phosphate acyltransferase

Genes in the diagram:
GPAM

Metabolites:
Coenzyme A; Cytidine monophosphate; Cytidine triphosphate; Dihydroxyacetone phosphate; Eicosapentaenoyl-CoA; Glycerol 3-phosphate; Hydrogen Ion; LysoPA(20:5(5Z,8Z,11Z,14Z,17Z)/0:0); NAD; NADH; PA(20:5(5Z,8Z,11Z,14Z,17Z)/18:0); PG(16:0/16:0); Phosphate; Pyrophosphate; Stearoyl-CoA; Water

Summary:
Cardiolipin (CL) is an important component of the inner mitochondrial membrane where it constitutes about 20% of the total lipid composition. It is essential for the optimal function of numerous enzymes that are involved in mitochondrial energy metabolism (Wikipedia). Cardiolipin biosynthesis occurs mainly in the mitochondria, but there also exists an alternative synthesis route for CDP-diacylglycerol that takes place in the endoplasmic reticulum. This second route may supplement this pathway. All membrane-localized enzymes are coloured dark green in the image. First, dihydroxyacetone phosphate (or glycerone phosphate) from glycolysis is used by the cytosolic enzyme glycerol-3-phosphate dehydrogenase [NAD(+)] to synthesize sn-glycerol 3-phosphate. Second, the mitochondrial outer membrane enzyme glycerol-3-phosphate acyltransferase esterifies an acyl-group to the sn-1 position of sn-glycerol 3-phosphate to form 1-acyl-sn-glycerol 3-phosphate (lysophosphatidic acid or LPA). Third, the enzyme 1-acyl-sn-glycerol-3-phosphate acyltransferase converts LPA into phosphatidic acid (PA or 1,2-diacyl-sn-glycerol 3-phosphate) by esterifying an acyl-group to the sn-2 position of the glycerol backbone. PA is then transferred to the inner mitochondrial membrane to continue cardiolipin synthesis. Fourth, magnesium-dependent phosphatidate cytidylyltransferase catalyzes the conversion of PA into CDP-diacylglycerol. Fifth, CDP-diacylglycerol--glycerol-3-phosphate 3-phosphatidyltransferase synthesizes phosphatidylglycerophosphate (PGP). Sixth, phosphatidylglycerophosphatase and protein-tyrosine phosphatase dephosphorylates PGP to form phosphatidylglycerol (PG). Last, cardiolipin synthase catalyzes the synthesis of cardiolipin by transferring a phosphatidyl group from a second CDP-diacylglycerol to PG. It requires a divalent metal cation cofactor.

References:
PMID 16678169, PMID 21173190, PMID 22409430, PMID 18238778, PMID 16460752, PMID 24549054, PMID 7772607, PMID 14702039, PMID 17974005